RPMI_8226 (SysBioChalmers/EnzymeConstrained_humanModels): Arachidonic acid metabolism
Organism: Homo sapiens
88 reactions and 51 genes.

- arachidonate + H+ + NADPH + O2 => 7-HETE + H2O + NADP+ in the cytosol. HMR_0931 (EC 1.14.14.1), encoded by CYP2D6 or CYP1A1 or CYP4F11 or CYP3A7-CYP3A51P.
- arachidonate + H+ + NADPH + O2 => 8-HETE + H2O + NADP+ in the cytosol. HMR_0932 (EC 1.14.14.1), encoded by CYP2D6 or CYP1A1 or CYP4F11 or CYP3A7-CYP3A51P.
- arachidonate + H+ + NADPH + O2 => 9-HETE + H2O + NADP+ in the cytosol. HMR_0933 (EC 1.14.14.1), encoded by CYP2D6 or CYP1A1 or CYP4F11 or CYP3A7-CYP3A51P.
- arachidonate + H+ + NADPH + O2 => 10-HETE + H2O + NADP+ in the cytosol. HMR_0934 (EC 1.14.14.1), encoded by CYP2D6 or CYP1A1 or CYP4F11 or CYP3A7-CYP3A51P.
- arachidonate + H+ + NADPH + O2 => 11-HETE + H2O + NADP+ in the cytosol. HMR_0935 (EC 1.14.14.1), encoded by CYP2D6 or CYP1A1 or CYP4F11 or CYP3A7-CYP3A51P.
- arachidonate + H+ + NADPH + O2 => 13-HETE + H2O + NADP+ in the cytosol. HMR_0936 (EC 1.14.14.1), encoded by CYP2D6 or CYP1A1 or CYP4F11 or CYP3A7-CYP3A51P.
- arachidonate + H+ + NADPH + O2 => 16(R)-HETE + H2O + NADP+ in the cytosol. HMR_0937 (EC 1.14.14.1), encoded by CYP2D6 or CYP1A1 or CYP4F11.
- arachidonate + H+ + NADPH + O2 => 17-HETE + H2O + NADP+ in the cytosol. HMR_0938 (EC 1.14.14.1), encoded by CYP2D6 or CYP1A1 or CYP4F11 or CYP3A7-CYP3A51P.
- arachidonate + H+ + NADPH + O2 => 18-HETE + H2O + NADP+ in the cytosol. HMR_0939 (EC 1.14.14.1), encoded by CYP2D6 or CYP1A1 or CYP4F11 or CYP3A7-CYP3A51P.
- arachidonate + H+ + NADPH + O2 => 19(S)-HETE + H2O + NADP+ in the cytosol. HMR_0940 (EC 1.14.14.1), encoded by CYP2D6 or CYP1A1 or CYP4F11.
- arachidonate + H+ + NADPH + O2 => 5,6-EET + H2O + NADP+ in the cytosol. Unspecific Monooxygenase (EC 1.14.14.1), encoded by CYP2D6 or CYP1A1 or CYP4F11.
- 5,6-EET + H2O => 5,6-DHET in the cytosol. HMR_0945 (EC 3.3.2.9, 3.3.2.10), encoded by EPHX1.
- arachidonate + FADH2 + O2 => 5,6-EET + FAD + H2O in the cytosol. HMR_0943 (EC 1.14.14.1), encoded by CYP2D6 or CYP1A1 or CYP4F11 or CYP3A7-CYP3A51P. PMID 8651708.
- arachidonate + FADH2 + O2 => 5,6-EET + FAD + H2O in the endoplasmic reticulum. HMR_0944 (EC 1.14.14.1), encoded by CYP2D6 or CYP1A1 or CYP4F11 or CYP3A7-CYP3A51P. PMID 8651708.
- arachidonate + H+ + NADPH + O2 => 8,9-EET + H2O + NADP+ in the cytosol. Unspecific Monooxygenase (EC 1.14.14.1), encoded by CYP2D6 or CYP1A1 or CYP4F11.
- 8,9-EET + H2O => 8,9-DHET in the cytosol. HMR_0949 (EC 3.3.2.9, 3.3.2.10), encoded by EPHX1.
- arachidonate + FADH2 + O2 => 8,9-EET + FAD + H2O in the cytosol. HMR_0947 (EC 1.14.14.1), encoded by CYP2D6 or CYP1A1 or CYP4F11 or CYP3A7-CYP3A51P. PMID 8651708.
- arachidonate + FADH2 + O2 => 8,9-EET + FAD + H2O in the endoplasmic reticulum. HMR_0948 (EC 1.14.14.1), encoded by CYP2D6 or CYP1A1 or CYP4F11 or CYP3A7-CYP3A51P. PMID 8651708.
- arachidonate + H+ + NADPH + O2 => 11,12-EET + H2O + NADP+ in the cytosol. HMR 0950 (EC 1.14.14.1), encoded by CYP2D6 or CYP1A1 or CYP4F11.
- 11,12-EET + H2O => 11,12-DHET in the cytosol. HMR_0953 (EC 3.3.2.9, 3.3.2.10), encoded by EPHX1.
- 11,12-EET + ATP + CoA + H+ + 2 H2O + NAD+ + O2 => 9,10-epoxy-(6Z,12Z)-octadecadienoic acid + acetyl-CoA + AMP + H2O2 + NADH + PPi in the cytosol. HMR_1065 (EC 1.1.1.35, 1.3.3.6, 2.3.1.154, 2.3.1.16, 3.1.2.2, 4.2.1.17, 5.1.99.4, 6.2.1.-), encoded by ACAA1 or HSD17B10 or HADHA or ACOX3 or ACOT7 or ACOT8 or ECHS1 or SLC27A1 or HSD17B4 or HADHB or HADH or SLC27A2 or SLC27A3 or AASDH or ACOX1 or ACSF2 or SLC27A4 or ACAA2 or ACSF3 or AMACR.
- 9,10-epoxy-(6Z,12Z)-octadecadienoic acid + ATP + CoA + 2 H2O + NAD+ + O2 => 7,8-epoxy-(4Z,10Z)-hexadecadienoic acid + acetyl-CoA + AMP + H+ + H2O2 + NADH + PPi in the cytosol. HMR_1066 (EC 1.1.1.35, 1.3.3.6, 2.3.1.154, 2.3.1.16, 3.1.2.2, 4.2.1.17, 5.1.99.4, 6.2.1.-), encoded by ACAA1 or HSD17B10 or HADHA or ACOX3 or ACOT7 or ACOT8 or ECHS1 or SLC27A1 or HSD17B4 or HADHB or HADH or SLC27A2 or SLC27A3 or AASDH or ACOX1 or ACSF2 or SLC27A4 or ACAA2 or ACSF3 or AMACR.
- 7,8-epoxy-(4Z,10Z)-hexadecadienoic acid + ATP + CoA + H+ + 2 H2O + NAD+ + O2 => 5,6-epoxy-(8Z)-tetradecenoic acid + acetyl-CoA + AMP + H2O2 + NADH + PPi in the cytosol. HMR_1067 (EC 1.1.1.35, 1.3.3.6, 2.3.1.154, 2.3.1.16, 3.1.2.2, 4.2.1.17, 5.1.99.4, 6.2.1.-), encoded by ACAA1 or HSD17B10 or HADHA or ACOX3 or ACOT7 or ACOT8 or ECHS1 or SLC27A1 or HSD17B4 or HADHB or HADH or SLC27A2 or SLC27A3 or AASDH or ACOX1 or ACSF2 or SLC27A4 or ACAA2 or ACSF3 or AMACR.
- arachidonate + FADH2 + O2 => 11,12-EET + FAD + H2O in the cytosol. HMR_0951 (EC 1.14.14.1), encoded by CYP2D6 or CYP1A1 or CYP4F11 or CYP3A7-CYP3A51P. PMID 8651708.
- arachidonate + H+ + NADPH + O2 => 14,15-EET + H2O + NADP+ in the cytosol. HMR 0954 (EC 1.14.14.1), encoded by CYP2D6 or CYP1A1 or CYP4F11.
- 14,15-EET + H2O => 14,15-DHET in the cytosol. HMR_0957 (EC 3.3.2.9, 3.3.2.10), encoded by EPHX1.
- 14,15-EET + ATP + CoA + H+ + 2 H2O + NAD+ + O2 => 12,13-epoxy-(6Z,9Z)-octadecadienoic acid + acetyl-CoA + AMP + H2O2 + NADH + PPi in the cytosol. HMR_1068 (EC 1.1.1.35, 1.3.3.6, 2.3.1.154, 2.3.1.16, 3.1.2.2, 4.2.1.17, 5.1.99.4, 6.2.1.-), encoded by ACAA1 or HSD17B10 or HADHA or ACOX3 or ACOT7 or ACOT8 or ECHS1 or SLC27A1 or HSD17B4 or HADHB or HADH or SLC27A2 or SLC27A3 or AASDH or ACOX1 or ACSF2 or SLC27A4 or ACAA2 or ACSF3 or AMACR.
- 12,13-epoxy-(6Z,9Z)-octadecadienoic acid + ATP + CoA + 2 H2O + NAD+ + O2 => 10,11-epoxy-(4Z,7Z)-hexadecadienoic acid + acetyl-CoA + AMP + 2 H+ + H2O2 + NADH + PPi in the cytosol. HMR_1069 (EC 1.1.1.35, 1.3.3.6, 2.3.1.154, 2.3.1.16, 3.1.2.2, 4.2.1.17, 5.1.99.4, 6.2.1.-), encoded by ACAA1 or HSD17B10 or HADHA or ACOX3 or ACOT7 or ACOT8 or ECHS1 or SLC27A1 or HSD17B4 or HADHB or HADH or SLC27A2 or SLC27A3 or AASDH or ACOX1 or ACSF2 or SLC27A4 or ACAA2 or ACSF3 or AMACR.
- 10,11-epoxy-(4Z,7Z)-hexadecadienoic acid + ATP + CoA + H+ + 2 H2O + NAD+ + O2 => 8,9-epoxy-(5Z)-tetradecenoic acid + acetyl-CoA + AMP + H2O2 + NADH + PPi in the cytosol. HMR_1070 (EC 1.1.1.35, 1.3.3.6, 2.3.1.154, 2.3.1.16, 3.1.2.2, 4.2.1.17, 5.1.99.4, 6.2.1.-), encoded by ACAA1 or HSD17B10 or HADHA or ACOX3 or ACOT7 or ACOT8 or ECHS1 or SLC27A1 or HSD17B4 or HADHB or HADH or SLC27A2 or SLC27A3 or AASDH or ACOX1 or ACSF2 or SLC27A4 or ACAA2 or ACSF3 or AMACR.
- arachidonate + FADH2 + O2 => 14,15-EET + FAD + H2O in the cytosol. HMR_0955 (EC 1.14.14.1), encoded by CYP2D6 or CYP1A1 or CYP4F11 or CYP3A7-CYP3A51P. PMID 8651708.
- arachidonate + FADH2 + O2 => 14,15-EET + FAD + H2O in the endoplasmic reticulum. HMR_0956 (EC 1.14.14.1), encoded by CYP2D6 or CYP1A1 or CYP4F11 or CYP3A7-CYP3A51P. PMID 8651708.
- arachidonate + O2 => 5(S)-HPETE in the cytosol. HMR_0958 (EC 1.13.11.34), encoded by ALOX5. PMID 3118366, 3164719, 3006030.
- 5(S)-HPETE => H2O + leukotriene A4 in the cytosol. HMR_0959 (EC 1.13.11.34), encoded by ALOX5. PMID 3164719, 3118366, 3006030.
- 5(S)-HPETE + 2 GSH => 5(S)-HETE + GSSG + H2O in the cytosol. Glutathione Peroxidase (EC 1.11.1.9), encoded by GPX7 or PRDX6 or GPX4 or GPX2 or GPX1.
- 5(S)-HETE + H+ + NADPH + O2 => 20-hydroxy-5S-HETE + H2O + NADP+ in the cytosol. HMR_0969 (EC 1.14.13.30), encoded by CYP4F11. PMID 7929234, 1326548.
- 5(S)-HETE + 2 H+ + O2 => 5,15-DiHETE + H2O in the cytosol. HMR_0971 (EC 1.13.11.34), encoded by ALOX5. PMID 1326548, 7929234.
- 5(S)-HETE + NADP+ <=> 5-oxo-ETE + H+ + NADPH in the cytosol. HMR_0973 (EC 1.1.1.184), encoded by DHRS4 or CBR1 or CBR3. PMID 1326548, 7929234.
- 5(S)-HPETE + 2 GSH => 5(S)-HETE + GSSG + H2O in the mitochondria. Glutathione Peroxidase (EC 1.11.1.9), encoded by GPX7 or PRDX6 or GPX4 or GPX2 or GPX1.
- 5(S)-HETE + NADP+ <=> H+ + NADPH + 5-oxo-ETE in the mitochondria. Carbonyl Reductase (NADPH) (EC 1.1.1.184), encoded by DHRS4. PMID 1326548, 7929234.
- O2 + 2 5-oxo-ETE => 2 5-oxo-12-HETE in the mitochondria. Arachidonate 12-Lipoxygenase (EC 1.13.11.31), no gene assigned. PMID 1326548, 7929234.
- leukotriene B4 + NADP+ <=> H+ + NADPH + 5-oxo-12-HETE in the mitochondria. Carbonyl Reductase (NADPH) (EC 1.1.1.184), encoded by DHRS4. PMID 1326548, 7929234.
- 5,12-DiHETE + NADP+ <=> 5-oxo-12-HETE + H+ + NADPH in the cytosol. Carbonyl Reductase (NADPH) (EC 1.1.1.184), encoded by DHRS4 or CBR1 or CBR3. PMID 7929234, 1326548.
- leukotriene B4 + NADP+ <=> 5-oxo-12-HETE + H+ + NADPH in the cytosol. Carbonyl Reductase (NADPH) (EC 1.1.1.184), encoded by CBR1 or CBR3. PMID 1326548, 7929234.
- 5,12-DiHETE + H+ + NADPH + O2 => 5,12,20-TriHETE + H2O + NADP+ in the cytosol. Leukotriene-B4 20-Monooxygenase (EC 1.14.13.30), encoded by CYP4F11. PMID 9837935, 2377602, 10224163.
- 11,12,15-THETA <=> 15H-11,12-EETA + H2O in the cytosol. HMR_0992 (EC 1.14.14.1), encoded by CYP2D6 or CYP1A1 or CYP4F11.
- 15(S)-HPETE <=> 15H-11,12-EETA in the cytosol. HMR_0991 (EC 1.14.14.1), encoded by CYP2D6 or CYP1A1 or CYP4F11.
- 11,14,15-THETA <=> 11h-14,15-EETA + H2O in the cytosol. HMR_0994 (EC 1.14.14.1), encoded by CYP2D6 or CYP1A1 or CYP4F11.
- 11h-14,15-EETA <=> 15(S)-HPETE in the cytosol. HMR_0993 (EC 1.14.14.1), encoded by CYP2D6 or CYP1A1 or CYP4F11.
- arachidonate + H+ + NADPH + O2 => 15(R)-HETE + H2O + NADP+ in the cytosol. HMR_0995 (EC 1.14.99.1), encoded by PTGS1.
- 15(R)-HETE + O2 => (5S,6S)-epoxy-(15R)-hydroxy-ETE + H2O in the cytosol. HMR_0998 (EC 1.13.11.34), encoded by ALOX5. PMID 11323741, 9870464.
- (5S,6S)-epoxy-(15R)-hydroxy-ETE + H2O <=> 15-epi-lipoxin A4 in the cytosol. HMR_1002 (EC 3.3.2.9, 3.3.2.10), encoded by EPHX1. PMID 11323741, 9870464.
- (5S,6S)-epoxy-(15R)-hydroxy-ETE + H2O <=> 15-epi-lipoxin B4 in the cytosol. HMR_1006 (EC 3.3.2.9, 3.3.2.10), encoded by EPHX1. PMID 11323741, 9870464.
- arachidonate + H+ + NADPH + O2 => 15(R)-HETE + H2O + NADP+ in the endoplasmic reticulum. HMR_0997 (EC 1.14.99.1), encoded by PTGS1.
- 15(R)-HETE + O2 => (5S,6S)-epoxy-(15R)-hydroxy-ETE + H2O in the endoplasmic reticulum. HMR_1000 (EC 1.13.11.34), encoded by ALOX5. PMID 11323741, 9870464.
- (5S,6S)-epoxy-(15R)-hydroxy-ETE + H2O <=> 15-epi-lipoxin A4 in the endoplasmic reticulum. HMR_1004 (EC 3.3.2.9, 3.3.2.10), encoded by EPHX1. PMID 11323741, 9870464.
- (5S,6S)-epoxy-(15R)-hydroxy-ETE + H2O <=> 15-epi-lipoxin B4 in the endoplasmic reticulum. HMR_1008 (EC 3.3.2.9, 3.3.2.10), encoded by EPHX1. PMID 11323741, 9870464.
- 5,6-epoxytetraene + H2O <=> lipoxin B4 in the cytosol. HMR_1020 (EC 3.3.2.9, 3.3.2.10), encoded by EPHX1. PMID 11323741, 9870464.
- 5,6-epoxytetraene + H2O <=> lipoxin B4 in the nucleus. HMR_1021 (EC 3.3.2.9, 3.3.2.10), encoded by EPHX1. PMID 11323741, 9870464.
- 5,6-epoxytetraene + H2O <=> lipoxin B4 in the endoplasmic reticulum. HMR_1022 (EC 3.3.2.9, 3.3.2.10), encoded by EPHX1. PMID 11323741, 9870464.
- 5,6-epoxytetraene + H2O <=> lipoxin B4 in the peroxisome. HMR_1023 (EC 3.3.2.9, 3.3.2.10), encoded by EPHX1. PMID 11323741, 9870464.
- 5,6-epoxytetraene + H2O <=> lipoxin A4 in the cytosol. HMR_1025 (EC 3.3.2.9, 3.3.2.10), encoded by EPHX1. PMID 9870464, 11323741.
- 5,6-epoxytetraene + H2O <=> lipoxin A4 in the nucleus. HMR_1026 (EC 3.3.2.9, 3.3.2.10), encoded by EPHX1. PMID 9870464, 11323741.
- 5,6-epoxytetraene + H2O <=> lipoxin A4 in the endoplasmic reticulum. HMR_1027 (EC 3.3.2.9, 3.3.2.10), encoded by EPHX1. PMID 9870464, 11323741.
- 5,6-epoxytetraene + H2O <=> lipoxin A4 in the peroxisome. HMR_1028 (EC 3.3.2.9, 3.3.2.10), encoded by EPHX1. PMID 9870464, 11323741.
- arachidonate + O2 => 12(S)-HPETE in the endoplasmic reticulum. Arachidonate:Oxygen 12-Oxidoreductase (EC 1.13.11.31), encoded by ALOX12.
- 12(S)-HPETE + 2 GSH => 12(S)-HETE + GSSG + H2O in the endoplasmic reticulum. Arachidonate 12-Lipoxygenase (EC 1.13.11.31), encoded by ALOX12.
- 12(S)-HETE + H+ + NADPH + O2 => 12,20-diHETE + H2O + NADP+ in the endoplasmic reticulum. HMR_1072 (EC 1.14.13.30), encoded by CYP4F11. PMID 3040745.
- 12(S)-HETE + 2 H+ + O2 => H2O + leukotriene B4 in the endoplasmic reticulum. Arachidonate 5-Lipoxygenase (EC 1.13.11.34), encoded by ALOX5. PMID 9837935, 2377602, 10224163.
- 12(S)-HPETE <=> hepoxilin A3 in the endoplasmic reticulum. HMR_1049 (EC 1.11.1.9), encoded by GPX7 or PRDX6 or GPX4 or GPX2 or GPX1. PMID 9837935, 3942774, 2377602, 10224163.
- H2O + hepoxilin A3 <=> trioxilin A3 in the endoplasmic reticulum. HMR_1057 (EC 3.3.2.9, 3.3.2.10), encoded by EPHX1. PMID 3942774.
- H+ + hepoxilin A3 + NADPH + O2 => 20-OH-hepoxilin A3 + H2O + NADP+ in the endoplasmic reticulum. HMR_1061 (EC 1.14.13.30), encoded by CYP4F11. PMID 9837935, 2377602, 10224163.
- 12(S)-HPETE + 2 GSH => 12(S)-HETE + GSSG + H2O in the cytosol. Arachidonate 12-Lipoxygenase (EC 1.13.11.31), encoded by ALOX12.
- 12(S)-HETE + H+ + NADPH + O2 => 12,20-diHETE + H2O + NADP+ in the cytosol. HMR_1071 (EC 1.14.13.30), encoded by CYP4F11. PMID 3040745.
- 12(S)-HETE + H+ + NADH <=> 12-hetre + NAD+ in the cytosol. HMR_1074 (EC 1.3.1.-), encoded by PTGR1 or HSD17B12.
- 12(S)-HETE + 2 H+ + O2 => H2O + leukotriene B4 in the cytosol. HMR_1075 (EC 1.13.11.34), encoded by ALOX5. PMID 9837935, 2377602, 10224163.
- 12(S)-HPETE <=> hepoxilin A3 in the cytosol. HMR_1043 (EC 1.11.1.9), encoded by GPX7 or PRDX6 or GPX4 or GPX2 or GPX1. PMID 9837935, 3942774, 2377602, 10224163.
- GSH + hepoxilin A3 <=> hepoxilin A3-c in the cytosol. HMR_1050 (EC 2.5.1.18), encoded by MGST1 or GSTP1 or MGST2 or GSTZ1 or GSTM1 or MGST3 or GSTO1 or GSTM4 or GSTA4 or GSTK1. PMID 9755286.
- H2O + hepoxilin A3 <=> trioxilin A3 in the cytosol. HMR_1055 (EC 3.3.2.9, 3.3.2.10), encoded by EPHX1. PMID 3942774.
- H+ + hepoxilin A3 + NADPH + O2 => 20-OH-hepoxilin A3 + H2O + NADP+ in the cytosol. HMR_1059 (EC 1.14.13.30), encoded by CYP4F11. PMID 9837935, 2377602, 10224163.
- 12(S)-HPETE <=> hepoxilin A3 in the extracellular. HMR_1045 (EC 1.11.1.9), encoded by GPX7 or PRDX6 or GPX4 or GPX2 or GPX1. PMID 9837935, 3942774, 2377602, 10224163.
- 12(S)-HPETE <=> hepoxilin A3 in the peroxisome. HMR_1048 (EC 1.11.1.9), encoded by GPX7 or PRDX6 or GPX4 or GPX2 or GPX1. PMID 9837935, 3942774, 2377602, 10224163.
- GSH + hepoxilin A3 <=> hepoxilin A3-c in the peroxisome. HMR_1054 (EC 2.5.1.18), encoded by MGST1 or GSTP1 or MGST2 or GSTZ1 or GSTM1 or MGST3 or GSTO1 or GSTM4 or GSTA4 or GSTK1. PMID 9755286.
- H2O + hepoxilin A3 <=> trioxilin A3 in the peroxisome. HMR_1058 (EC 3.3.2.9, 3.3.2.10), encoded by EPHX1. PMID 3942774.
- arachidonyl-CoA + H2O => arachidonate + CoA + H+ in the peroxisome. HMR_3015 (EC 3.1.2.2, 3.1.2.22), encoded by ACOT7 or PPT1 or PPT2 or EGFL8. PMID 10092594, 6151837.
- arachidonate + H+ + NADPH + O2 => 15(R)-HETE + H2O + NADP+ in the peroxisome. HMR_0996 (EC 1.14.99.1), encoded by PTGS1.
- 15(R)-HETE + O2 => (5S,6S)-epoxy-(15R)-hydroxy-ETE + H2O in the peroxisome. HMR_0999 (EC 1.13.11.34), encoded by ALOX5. PMID 11323741, 9870464.
- (5S,6S)-epoxy-(15R)-hydroxy-ETE + H2O <=> 15-epi-lipoxin A4 in the peroxisome. HMR_1003 (EC 3.3.2.9, 3.3.2.10), encoded by EPHX1. PMID 11323741, 9870464.
- (5S,6S)-epoxy-(15R)-hydroxy-ETE + H2O <=> 15-epi-lipoxin B4 in the peroxisome. HMR_1007 (EC 3.3.2.9, 3.3.2.10), encoded by EPHX1. PMID 11323741, 9870464.

Genes: CYP2D6, CYP1A1, CYP4F11, CYP3A7-CYP3A51P, EPHX1, ALOX5, GPX7, PRDX6, GPX4, GPX2, GPX1, DHRS4, CBR1, CBR3, PTGS1, ALOX12, MGST1, GSTP1, MGST2, GSTZ1, GSTM1, MGST3, GSTO1, GSTM4, GSTA4, GSTK1, ACAA1, HSD17B10, HADHA, ACOX3, ACOT7, ACOT8, ECHS1, SLC27A1, HSD17B4, HADHB, HADH, SLC27A2, SLC27A3, AASDH, ACOX1, ACSF2, SLC27A4, ACAA2, ACSF3, AMACR, PTGR1, HSD17B12, PPT1, PPT2, EGFL8